One subsystem of model_lplantarum_diamond (BioSystemsUM/merlinv4_paper), a genome-scale metabolic model of Lactiplantibacillus plantarum WCFS1: 7 reactions and 8 genes.

reaction | equation | compartment | EC | gene rule | PMID
beta-D-Glucose 6-phosphate + NADP+ <=> D-Glucono-1,5-lactone 6-phosphate + NADPH + H+ | beta-D-Glucose 6-phosphate + NADP+ ⇌ D-Glucono-1,5-lactone 6-phosphate + H+ + NADPH | inside | 1.1.1.49, 1.1.1.363 | lp_2681 | -
6-Phospho-D-gluconate + NADP+ <=> D-Ribulose 5-phosphate + CO2 + NADPH + H+ | NADP+ + 6-Phospho-D-gluconate ⇌ H+ + NADPH + D-Ribulose 5-phosphate + CO2 | inside | 1.1.1.44, 1.1.1.351 | lp_1541 or lp_1251 | -
Trypanothione + Dehydroascorbate <=> Trypanothione disulfide + Ascorbate | Trypanothione + Dehydroascorbate ⇌ Trypanothione disulfide + Ascorbate | inside | - | - | -
Trypanothione + Tryparedoxin disulfide <=> Trypanothione disulfide + Tryparedoxin | Trypanothione + Tryparedoxin disulfide ⇌ Trypanothione disulfide + Tryparedoxin | inside | - | - | -
Hydrogen peroxide + 2 Glutathione <=> Glutathione disulfide + 2 H2O | Hydrogen peroxide + 2 Glutathione ⇌ Glutathione disulfide + 2 H2O | inside | 1.11.1.9 | lp_0220 | -
2 Glutathione + NADP+ <=> Glutathione disulfide + NADPH + H+ | NADP+ + 2 Glutathione ⇌ Glutathione disulfide + H+ + NADPH | inside | 1.8.1.7 | lp_0369 or lp_1822 or lp_1253 | -
Cys-Gly + H2O <=> L-Cysteine + Glycine | H2O + Cys-Gly ⇌ Glycine + L-Cysteine | inside | 3.4.11.2, 3.4.11.1, 3.4.11.23 | lp_0937 | -

Genes: lp_2681, lp_1541, lp_1251, lp_0220, lp_0369, lp_1822, lp_1253, lp_0937

Subsystem: Glutathione metabolism